Generated by homology with MetaCyc database (JunGeng/Microbiota-D3): urea cycle
Organism: Bifidobacterium longum NCC2705
3 reactions and 3 genes.

1. L-ornithine carbamoyltransferase;ornithine carbamoyltransferase, catabolic, EC 2.1.3.3
   carbamoyl phosphate + L-ornithine ⇌ L-citrulline + H+ + phosphate  (system)
   Genes: NP_696232.1

2. arginosuccinate synthetase;argininosuccinate synthase, EC 6.3.4.5
   ATP + L-aspartate + L-citrulline → AMP + L-arginino-succinate + diphosphate + H+  (system)
   Genes: NP_696230.1

3. argininosuccinate lyase;argininosuccinase, EC 4.3.2.1
   L-arginino-succinate ⇌ L-arginine + fumarate  (system)
   Genes: NP_696229.1